One subsystem of Serinicoccus-marinus (paromita98/RECONSTRUCTION-OF-GENOME-SCALE-METABOLIC-MODEL), a genome-scale metabolic model of Serinicoccus marinus: 7 reactions and 1 gene.

reaction | equation | compartment | EC | gene rule | PMID
7,8-dihydropteroate:L-glutamate ligase (ADP-forming) | ATP + L-Glutamate + Dihydropteroate => Phosphate + H+ + ADP + Dihydrofolate | cytosol | 6.3.2.12 | - | -
Tetrahydrofolate:L-glutamate gamma-ligase (ADP-forming) | ATP + L-Glutamate + Tetrahydrofolate => Phosphate + H+ + ADP + THF-L-glutamate | cytosol | 6.3.2.17 | - | -
Formate:tetrahydrofolate ligase (ADP-forming) | ATP + Formate + Tetrahydrofolate => Phosphate + ADP + 10-Formyltetrahydrofolate | cytosol | 6.3.4.3 | NZ_CP043808_1_2673600_2671945 | -
10-Formyltetrahydrofolate:L-glutamate ligase (ADP-forming) | ATP + L-Glutamate + 10-Formyltetrahydrofolate => Phosphate + H+ + ADP + 10-Formyl-THF-L-glutamate | cytosol | 6.3.2.12 | - | -
10-Formyltetrahydrofolyl L-glutamate:L-glutamate gamma-ligase (ADP-forming) | ATP + L-Glutamate + 10-Formyl-THF-L-glutamate => Phosphate + H+ + ADP + 10-Formyl-THF-polyglutamate | cytosol | 6.3.2.17 | - | -
5,10-Methylenetetrahydrofolate:glycine hydroxymethyltransferase | H2O + Glycine + 5-10-Methylenetetrahydrofolate <=> L-Serine + Tetrahydrofolate | cytosol | 2.1.2.1 | - | -
5,10-methylenetetrahydromethanopterin:glycine hydroxymethyltransferase | L-Serine + H4MPT => H2O + Glycine + 5,10-Methylenetetrahydromethanopterin | cytosol | 2.1.2.1 | - | - Closed in the default model.

Subsystem: folate polyglutamylation